525897.5 (emmamglass/ProbioticsAndWomensHealth): Butanoate metabolism
Organism: Desulfomicrobium baculatum DSM 4028
6 reactions and 8 genes.
The model file names no subsystems; reactions are grouped by the subsystem or pathway that their identifiers have in BiGG, VMH, KEGG or MetaCyc, so a group may be only a fragment of its pathway.
Gene identifiers with a prefix, such as dein:DAAJ005_12070, appear to be sequence matches in KEGG and can belong to other species.

1. (S,S)-Butane-2,3-diol:NAD+ oxidoreductase (rxn01686_c), EC 1.1.1.76
   (S,S)-2,3-Butanediol + NAD <=> NADH + H+ + ACTN  (cytosol)
   Genes: dein:DAAJ005_12070

2. Acetoin:NAD+ oxidoreductase (rxn01685_c), EC 1.1.1.-, 1.1.1.304, 1.1.1.5
   ACTN + NAD <=> DTYL + NADH + H+  (cytosol)
   Genes: dein:DAAJ005_12070

3. Butanoyl-Coa:Phosphate Butanoyltransferase (rxn00871_c), EC 2.3.1.19
   Butyryl-CoA + Phosphate <=> Butanoylphosphate + CoA  (cytosol)
   Genes: gbm:Gbem_3151 or dba:Dbac_2684 or dba:Dbac_2357

4. Atp:Butanoate 1-Phosphotransferase (rxn01236_c), EC 2.7.2.7
   Butyrate + ATP <=> ADP + Butanoylphosphate  (cytosol)
   Genes: dba:Dbac_2358

5. 4-hydroxybutanoate:NADP+ oxidoreductase (rxn38971_c), EC 1.1.1.-, 1.1.1.co, 1.2.1.16
   NADPH + H+ + 4-Oxobutanoate <=> 4-Hydroxybutanoate + NADP  (cytosol)
   Genes: pis:Pisl_0251

6. RXN-8889 (rxn25216_c), EC 2.8.3.-
   Acetyl-CoA + 4-Hydroxybutanoate <=> 4-Hydroxybutyryl-CoA + Acetate  (cytosol)
   Genes: med:MELS_0437 or arf:AR1Y2_2846